Pathway: Biosynthesis of nucleotide sugars - Chryseobacterium gleum
KEGG pathway cgle01250
Organism: Chryseobacterium gleum (Prokaryotes > Bacteria > Bacteroidota > Chryseobacterium)
The steps and any description are KEGG's general ones. This genome's genes are matched to them by orthology.
Class: Pathway map

CMP-KDO biosynthesis, ribulose-5P => CMP-KDO (module M00063, complete in this genome)
Step 1: D-Ribulose 5-phosphate => D-Arabinose 5-phosphate. D-Arabinose 5-phosphate <=> D-Ribulose 5-phosphate (R01530, EC 5.3.1.13). Catalysed by arabinose-5-phosphate isomerase: gutQ (NCTC11432_01037).
Step 2: D-Arabinose 5-phosphate => 3-Deoxy-D-manno-octulosonate 8-phosphate. 3-Deoxy-D-manno-octulosonate 8-phosphate + Orthophosphate <=> Phosphoenolpyruvate + D-Arabinose 5-phosphate + H2O (R03254, EC 2.5.1.55). Catalysed by 2-dehydro-3-deoxyphosphooctonate aldolase (KDO 8-P synthase): kdsA (NCTC11432_00870).
Step 3: 3-Deoxy-D-manno-octulosonate 8-phosphate => 3-Deoxy-D-manno-octulosonate. 3-Deoxy-D-manno-octulosonate 8-phosphate + H2O <=> 3-Deoxy-D-manno-octulosonate + Orthophosphate (R03350, EC 3.1.3.45). Catalysed by 3-deoxy-D-manno-octulosonate 8-phosphate phosphatase (KDO 8-P phosphatase): kdsC (NCTC11432_03292).
Step 4: 3-Deoxy-D-manno-octulosonate => CMP-3-deoxy-D-manno-octulosonate. CTP + 3-Deoxy-D-manno-octulosonate <=> Diphosphate + CMP-3-deoxy-D-manno-octulosonate (R03351, EC 2.7.7.38). Catalysed by 3-deoxy-manno-octulosonate cytidylyltransferase (CMP-KDO synthetase): kpsU (NCTC11432_00891).

dTDP-L-Rha biosynthesis, Glc-1P => dTDP-L-Rha (module M00793, complete in this genome)
Step 1: D-Glucose 1-phosphate => dTDP-glucose. dTTP + D-Glucose 1-phosphate <=> Diphosphate + dTDP-glucose (R02328, EC 2.7.7.24). Catalysed by glucose-1-phosphate thymidylyltransferase: rmlA (NCTC11432_03680), gtaB (NCTC11432_03909).
Step 2: dTDP-glucose => dTDP-4-oxo-6-deoxy-D-glucose. dTDP-glucose <=> dTDP-4-oxo-6-deoxy-D-glucose + H2O (R06513, EC 4.2.1.46). Catalysed by dTDP-glucose 4,6-dehydratase: rfbB (NCTC11432_03682).
Step 3: dTDP-4-oxo-6-deoxy-D-glucose <=> dTDP-4-dehydro-beta-L-rhamnose (R06514, EC 5.1.3.13). Catalysed by dTDP-4-dehydrorhamnose 3,5-epimerase: rfbC (NCTC11432_02302).
Step 4: dTDP-4-dehydro-beta-L-rhamnose => dTDP-L-rhamnose. dTDP-L-rhamnose + NADP+ <=> dTDP-4-dehydro-beta-L-rhamnose + NADPH + H+ (R02777, EC 1.1.1.133). Catalysed by dTDP-4-dehydrorhamnose reductase: rmlD (NCTC11432_02935).

UDP-L-FucNAc biosynthesis, UDP-GlcNAc => UDP-L-FucNAc (module M00923, complete in this genome)
Step 1: UDP-N-acetyl-alpha-D-glucosamine => UDP-2-acetamido-2,6-dideoxy-beta-L-arabino-hexos-4-ulose. UDP-N-acetyl-alpha-D-glucosamine <=> UDP-2-acetamido-2,6-dideoxy-beta-L-arabino-hexos-4-ulose + H2O (R09697, EC 4.2.1.115). Catalysed by UDP-N-acetylglucosamine 4,6-dehydratase: capD_1 (NCTC11432_02312).
Step 2: UDP-2-acetamido-2,6-dideoxy-beta-L-arabino-hexos-4-ulose <=> UDP-2-acetamido-2,6-dideoxy-beta-L-lyxo-4-hexulose (R12553, EC 1.1.1.367). Catalysed by UDP-2-acetamido-2,6-beta-L-arabino-hexul-4-ose reductase: NCTC11432_02310.
Step 3: UDP-2-acetamido-2,6-dideoxy-beta-L-lyxo-4-hexulose => UDP-2-acetamido-2,6-dideoxy-beta-L-talose. UDP-2-acetamido-2,6-dideoxy-beta-L-lyxo-4-hexulose + NADPH + H+ <=> UDP-2-acetamido-2,6-dideoxy-beta-L-talose + NADP+ (R12552, EC 1.1.1.367). Catalysed by UDP-2-acetamido-2,6-beta-L-arabino-hexul-4-ose reductase: NCTC11432_02310.
Step 4: UDP-2-acetamido-2,6-dideoxy-beta-L-talose <=> UDP-N-acetyl-beta-L-fucosamine (R10676, EC 5.1.3.28). Catalysed by UDP-N-acetyl-L-fucosamine synthase: mnaA (NCTC11432_02308).

UDP-GalNAcA biosynthesis, UDP-GlcNAc => UDP-GalNAcA (module M01036, complete in this genome)
Step 1: UDP-N-acetyl-alpha-D-glucosamine => UDP-N-acetyl-2-amino-2-deoxy-D-glucuronate. UDP-N-acetyl-alpha-D-glucosamine + 2 NAD+ + H2O <=> UDP-N-acetyl-2-amino-2-deoxy-D-glucuronate + 2 NADH + 2 H+ (R00421, EC 1.1.1.136). Catalysed by UDP-N-acetyl-D-glucosamine/UDP-N-acetyl-D-galactosamine dehydrogenase: tuaD_1 (NCTC11432_02325), tuaD_3 (NCTC11432_04886).
Step 2: UDP-N-acetyl-2-amino-2-deoxy-D-glucuronate <=> UDP-N-acetyl-D-galactosaminuronic acid (R08706, EC 5.1.3.45). Catalysed by UDP-N-acetylglucosamine/UDP-N-acetyl-alpha-D-glucosaminouronate 4-epimerase: galE_3 (NCTC11432_04885).
Step 3: From the substrate of step 1: UDP-N-acetyl-alpha-D-glucosamine <=> UDP-N-acetyl-D-galactosamine (R00418, EC 5.1.3.7). Catalysed by UDP-N-acetylglucosamine/UDP-N-acetyl-alpha-D-glucosaminouronate 4-epimerase: galE_3.
Step 4: UDP-N-acetyl-D-galactosamine => UDP-N-acetyl-D-galactosaminuronic acid. UDP-N-acetyl-D-galactosamine + 2 NAD+ + H2O <=> UDP-N-acetyl-D-galactosaminuronic acid + 2 NADH + 2 H+ (R06894, EC 1.1.1.-). Catalysed by UDP-N-acetyl-D-glucosamine/UDP-N-acetyl-D-galactosamine dehydrogenase: tuaD_1, tuaD_3.

GDP-Man biosynthesis, Fru-6P => GDP-Man (module M01000, complete in this genome)
Step 1: D-Fructose 6-phosphate <=> D-Mannose 6-phosphate. D-Mannose 6-phosphate <=> D-Fructose 6-phosphate (R00772, EC 5.3.1.8). Catalysed by mannose-6-phosphate isomerase: algA (NCTC11432_03572).
Step 2: D-Mannose 6-phosphate <=> D-Mannose 1-phosphate (R01818, EC 5.4.2.8). Catalysed by phosphomannomutase: algC (NCTC11432_03259).
Step 3: D-Mannose 1-phosphate => GDP-mannose. GTP + D-Mannose 1-phosphate <=> Diphosphate + GDP-mannose (R00885, EC 2.7.7.13). Catalysed by mannose-1-phosphate guanylyltransferase: rfbM (NCTC11432_03352).

UDP-Gal biosynthesis, Gal => UDP-Gal (module M00554, complete in this genome)
Step 1: alpha-D-Galactose => alpha-D-Galactose 1-phosphate. ATP + alpha-D-Galactose <=> ADP + alpha-D-Galactose 1-phosphate (R01092, EC 2.7.1.6). Catalysed by galactokinase: galK (NCTC11432_01176).
Step 2: alpha-D-Galactose 1-phosphate => UDP-alpha-D-galactose. UDP-glucose + alpha-D-Galactose 1-phosphate <=> D-Glucose 1-phosphate + UDP-alpha-D-galactose (R00955, EC 2.7.7.12). Catalysed by UDPglucose--hexose-1-phosphate uridylyltransferase: galT (NCTC11432_01175).

UDP-GlcA/GalA biosynthesis, UDP-Glc => UDP-GlcA => UDP-GalA (module M00999, complete in this genome)
Step 1: UDP-glucose => UDP-glucuronate. UDP-glucose + H2O + 2 NAD+ <=> UDP-glucuronate + 2 NADH + 2 H+ (R00286, EC 1.1.1.22). Catalysed by UDPglucose 6-dehydrogenase: tuaD_2 (NCTC11432_03683).
Step 2: UDP-glucuronate <=> UDP-D-galacturonate (R01385, EC 5.1.3.6). Catalysed by UDP-glucuronate 4-epimerase: galE_2 (NCTC11432_03173).

UDP-MurNAc biosynthesis, Fru-6P => UDP-MurNAc (module M00995, partly present)
Step 1: D-Fructose 6-phosphate => D-Glucosamine 6-phosphate. L-Glutamine + D-Fructose 6-phosphate <=> L-Glutamate + D-Glucosamine 6-phosphate (R00768, EC 2.6.1.16). Catalysed by glutamine---fructose-6-phosphate transaminase (isomerizing): glmS (NCTC11432_04246).
Step 2: D-Glucosamine 6-phosphate => alpha-D-Glucosamine 1-phosphate. Reaction R02060. No gene is listed for this step.
Step 3: alpha-D-Glucosamine 1-phosphate => N-Acetyl-alpha-D-glucosamine 1-phosphate. Reaction R05332. No gene is listed for this step.
Step 4: N-Acetyl-alpha-D-glucosamine 1-phosphate => UDP-N-acetyl-alpha-D-glucosamine. Reaction R00416. No gene is listed for this step.
Step 5: UDP-N-acetyl-alpha-D-glucosamine => UDP-N-acetyl-3-(1-carboxyvinyl)-D-glucosamine. Phosphoenolpyruvate + UDP-N-acetyl-alpha-D-glucosamine <=> UDP-N-acetyl-3-(1-carboxyvinyl)-D-glucosamine + Orthophosphate (R00660, EC 2.5.1.7). Catalysed by UDP-N-acetylglucosamine 1-carboxyvinyltransferase: murA (NCTC11432_02469).
Step 6: UDP-N-acetyl-3-(1-carboxyvinyl)-D-glucosamine => UDP-N-acetylmuramate. UDP-N-acetylmuramate + NAD+ <=> UDP-N-acetyl-3-(1-carboxyvinyl)-D-glucosamine + NADH + H+ (R03191, EC 1.3.1.98). Catalysed by UDP-N-acetylmuramate dehydrogenase: murB (NCTC11432_02486). Alternatively: UDP-N-acetylmuramate + NADP+ <=> UDP-N-acetyl-3-(1-carboxyvinyl)-D-glucosamine + NADPH + H+ (R03192, EC 1.3.1.98). Catalysed by UDP-N-acetylmuramate dehydrogenase: murB.

UDP-ManNAc3NAcA biosynthesis, UDP-GlcNAc => UDP-ManNAc3NAcA (module M01035, partly present)
Step 1: UDP-N-acetyl-alpha-D-glucosamine => UDP-N-acetyl-2-amino-2-deoxy-D-glucuronate. Reaction R00421 (tuaD_1, tuaD_3), as in step 1 of module M01036.
Step 2: UDP-N-acetyl-2-amino-2-deoxy-D-glucuronate => UDP-2-acetamido-2-deoxy-alpha-D-ribo-hex-3-uluronate. UDP-N-acetyl-2-amino-2-deoxy-D-glucuronate + NAD+ <=> UDP-2-acetamido-2-deoxy-alpha-D-ribo-hex-3-uluronate + NADH + H+ (R10140, EC 1.1.1.335). Catalysed by UDP-N-acetyl-2-amino-2-deoxyglucuronate dehydrogenase: ycjS (NCTC11432_02321).
Step 3: UDP-2-acetamido-2-deoxy-alpha-D-ribo-hex-3-uluronate => UDP-2-acetamido-3-amino-2,3-dideoxy-alpha-D-glucuronate. UDP-2-acetamido-2-deoxy-alpha-D-ribo-hex-3-uluronate + L-Glutamate <=> UDP-2-acetamido-3-amino-2,3-dideoxy-alpha-D-glucuronate + 2-Oxoglutarate (R10141, EC 2.6.1.98). Catalysed by UDP-2-acetamido-2-deoxy-ribo-hexuluronate aminotransferase: arnB_1 (NCTC11432_00048), arnB_2 (NCTC11432_02323).
Step 4: UDP-2-acetamido-3-amino-2,3-dideoxy-alpha-D-glucuronate => UDP-2,3-diacetamido-2,3-dideoxy-alpha-D-glucuronate. Acetyl-CoA + UDP-2-acetamido-3-amino-2,3-dideoxy-alpha-D-glucuronate <=> CoA + UDP-2,3-diacetamido-2,3-dideoxy-alpha-D-glucuronate (R10100, EC 2.3.1.201). Catalysed by UDP-2-acetamido-3-amino-2,3-dideoxy-glucuronate N-acetyltransferase: NCTC11432_02322.
Step 5: UDP-2,3-diacetamido-2,3-dideoxy-alpha-D-glucuronate => UDP-2,3-diacetamido-2,3-dideoxy-alpha-D-mannuronate. Reaction R09600. No gene is listed for this step.

UDP-MurNAc biosynthesis, anhMurNAc => UDP-MurNAc (module M00996, partly present)
Step 1: 1,6-Anhydro-N-acetyl-beta-muramate => N-Acetylmuramic acid 6-phosphate. ATP + 1,6-Anhydro-N-acetyl-beta-muramate + H2O <=> ADP + N-Acetylmuramic acid 6-phosphate (R12755, EC 2.7.1.170). Catalysed by anhydro-N-acetylmuramic acid kinase: anmK (NCTC11432_01925).
Step 2: N-Acetylmuramic acid 6-phosphate => N-Acetylmuramate. Reaction R11785. No gene is listed for this step.
Step 3: N-Acetylmuramate => N-Acetylmuramic acid alpha-1-phosphate. N-Acetylmuramate + ATP <=> N-Acetylmuramic acid alpha-1-phosphate + ADP (R11024, EC 2.7.1.221). Catalysed by N-acetylmuramate 1-kinase: NCTC11432_03614.
Step 4: N-Acetylmuramic acid alpha-1-phosphate => UDP-N-acetylmuramate. N-Acetylmuramic acid alpha-1-phosphate + UTP <=> UDP-N-acetylmuramate + Diphosphate (R11025, EC 2.7.7.99). Catalysed by N-acetyl-alpha-D-muramate 1-phosphate uridylyltransferase: rfbF (NCTC11432_03611).

UDP-Glc biosynthesis, Glc => UDP-Glc (module M00549, partly present)
Step 1: alpha-D-Glucose => alpha-D-Glucose 6-phosphate. ATP + alpha-D-Glucose <=> ADP + alpha-D-Glucose 6-phosphate (R01786, EC 2.7.1.2). Catalysed by glucokinase: glk (NCTC11432_05068); glucokinase: glcK (NCTC11432_03181).
Step 2: alpha-D-Glucose 6-phosphate => D-Glucose 1-phosphate. D-Glucose 1-phosphate <=> alpha-D-Glucose 6-phosphate (R00959, EC 5.4.2.2). Catalysed by phosphoglucomutase: pgcA (NCTC11432_00896).
Step 3: D-Glucose 1-phosphate => UDP-glucose. Reaction R00289. No gene is listed for this step.

Further reactions
- UDP-N-acetyl-alpha-D-glucosamine <=> UDP-N-acetyl-D-mannosamine (R00420, EC 5.1.3.14). Catalysed by UDP-N-acetylglucosamine 2-epimerase (non-hydrolysing): wecB (NCTC11432_04887).
- UDP-glucose <=> UDP-alpha-D-galactose (R00291, EC 5.1.3.2). Catalysed by UDP-glucose 4-epimerase: galE_1 (NCTC11432_00050).
- D-Glucose 1-phosphate => ADP-glucose. ATP + D-Glucose 1-phosphate <=> Diphosphate + ADP-glucose (R00948, EC 2.7.7.27). Catalysed by glucose-1-phosphate adenylyltransferase: glgC (NCTC11432_00987).
- alpha-D-Glucose 6-phosphate <=> D-Fructose 6-phosphate (R13199, EC 5.3.1.9). Catalysed by glucose-6-phosphate isomerase: pgi (NCTC11432_03066).
- N-Acetyl-D-glucosamine => N-Acetyl-alpha-D-glucosamine 1-phosphate. N-Acetyl-D-glucosamine + ATP <=> N-Acetyl-alpha-D-glucosamine 1-phosphate + ADP (R08968, EC 2.7.1.162, 2.7.1.-). Catalysed by N-acetylmuramate 1-kinase: NCTC11432_03614.
- D-Fructose => D-Fructose 6-phosphate. ATP + D-Fructose <=> ADP + D-Fructose 6-phosphate (R00760, EC 2.7.1.4). Catalysed by fructokinase: iolC (NCTC11432_01145).

Modules complete in this genome
- CMP-KDO biosynthesis, ribulose-5P => CMP-KDO (M00063)
- UDP-Gal biosynthesis, Gal => UDP-Gal (M00554)
- dTDP-L-Rha biosynthesis, Glc-1P => dTDP-L-Rha (M00793)
- UDP-L-FucNAc biosynthesis, UDP-GlcNAc => UDP-L-FucNAc (M00923)
- UDP-GalNAcA biosynthesis, UDP-GlcNAc => UDP-GalNAcA (M01036)
- UDP-GlcA/GalA biosynthesis, UDP-Glc => UDP-GlcA => UDP-GalA (M00999)
- GDP-Man biosynthesis, Fru-6P => GDP-Man (M01000)
